Organism: Rattus norvegicus
Category: Metabolic

Description
A triglyceride (TG, triacylglycerol, TAG, or triacylglyceride) is an ester derived from glycerol and three fatty acids. Triglycerides are the main constituents of body fat in humans and other animals, as well as vegetable fat. They are also present in the blood to enable the bidirectional transference of adipose fat and blood glucose from the liver, and are a major component of human skin oils (Wikipedia). De novo biosynthesis of triglycerides is also known as the phosphatidic acid pathway, and it is mainly associated with the liver and adipose tissue. All membrane-localized enzymes are coloured dark green in the image. First, dihydroxyacetone phosphate (or glycerone phosphate) from glycolysis is used by the cytosolic enzyme glycerol-3-phosphate dehydrogenase [NAD(+)] to synthesize sn-glycerol 3-phosphate. Second, the mitochondrial outer membrane enzyme glycerol-3-phosphate acyltransferase esterifies an acyl-group to the sn-1 position of sn-glycerol 3-phosphate to form 1-acyl-sn-glycerol 3-phosphate (lysophosphatidic acid or LPA). The next three steps are localized to the endoplasmic reticulum membrane. The enzyme 1-acyl-sn-glycerol-3-phosphate acyltransferase converts LPA into phosphatidic acid (1,2-diacyl-sn-glycerol 3-phosphate) by esterifying an acyl-group to the sn-2 position of the glycerol backbone. Next, magnesium-dependent phosphatidate phosphatase catalyzes the conversion of phosphatidic acid into diacylglycerol. Last, the enzyme diacylglycerol O-acyltransferase synthesizes triacylglycerol from diacylglycerol and a fatty acyl-CoA.

Reactions and transport
1. NADH + Dihydroxyacetone phosphate + Hydrogen Ion => NAD + Glycerol 3-phosphate; enzyme: Glycerol-3-phosphate dehydrogenase [NAD(+)], cytoplasmic (Gpd1l)
2. Myristoleoyl-CoA + Glycerol 3-phosphate => Coenzyme A + LPA(14:1(9Z)/0:0); enzyme: Glycerol-3-phosphate acyltransferase 2, mitochondrial (Gpat2)
3. Transport: LPA(14:1(9Z)/0:0) [Mitochondrial Outer Membrane] => LPA(14:1(9Z)/0:0) [Endoplasmic Reticulum Membrane]
4. Myristoleoyl-CoA + LPA(14:1(9Z)/0:0) => Coenzyme A + PA(14:1(9Z)/14:1(9Z)); enzyme: 1-acylglycerol-3-phosphate O-acyltransferase 1
5. Water + PA(14:1(9Z)/14:1(9Z)) => DG(14:1(9Z)/14:1(9Z)/0:0) + Phosphate; enzyme: Lipin 2
6. Linoleoyl-CoA + DG(14:1(9Z)/14:1(9Z)/0:0) => Coenzyme A + TG(14:1(9Z)/14:1(9Z)/18:2(9Z,12Z)); enzyme: Diacylglycerol O-acyltransferase (Dgat1)

Linked pathways
Glycolysis via Dihydroxyacetone phosphate

Proteins
Glycerol-3-phosphate dehydrogenase [NAD(+)] (Gpd1l, D3ZAP9); Glycerol-3-phosphate acyltransferase 2, mitochondrial (Gpat2, D3ZI76); 1-acylglycerol-3-phosphate O-acyltransferase 1; Lipin 2; Diacylglycerol O-acyltransferase 1 (Dgat1, Q9ERM3)

Metabolites
Coenzyme A; DG(14:1(9Z)/14:1(9Z)/0:0); Dihydroxyacetone phosphate; Glycerol 3-phosphate; Hydrogen Ion; LPA(14:1(9Z)/0:0); Linoleoyl-CoA; Myristoleoyl-CoA; NAD; NADH; PA(14:1(9Z)/14:1(9Z)); Phosphate; TG(14:1(9Z)/14:1(9Z)/18:2(9Z,12Z)); Water

Pathway: De Novo Triacylglycerol Biosynthesis TG(14:1(9Z)/14:1(9Z)/18:2(9Z,12Z)) (SMP0088357, PW089376)